Valine, leucine and isoleucine degradation - Chryseobacterium sp. KCF3-3
KEGG pathway chrk00280
Organism: Chryseobacterium sp. KCF3-3 (Prokaryotes > Bacteria > Bacteroidota > Chryseobacterium)
Projected from a reference pathway through KEGG orthologs, so not all of it need apply to this organism.
Only part of this genome's gene assignments is listed here.
Class: Metabolism > Amino acid metabolism

[Reactions]
- Enzyme N6-(dihydrolipoyl)lysine => Enzyme N6-(lipoyl)lysine. Enzyme N6-(dihydrolipoyl)lysine + NAD+ <=> Enzyme N6-(lipoyl)lysine + NADH + H+ (R07618, EC 1.8.1.4). Catalysed by dihydrolipoyl dehydrogenase: lpdA_1 (KCF3NO3_31650), lpdA_2 (KCF3NO3_42890), lpdA_3 (KCF3NO3_47940).
- (S)-Methylmalonyl-CoA <=> (R)-Methylmalonyl-CoA. (R)-Methylmalonyl-CoA <=> (S)-Methylmalonyl-CoA (R02765, EC 5.1.99.1). Catalysed by methylmalonyl-CoA/ethylmalonyl-CoA epimerase: mce (KCF3NO3_23560).
- Acetyl-CoA <=> Acetoacetyl-CoA. 2 Acetyl-CoA <=> CoA + Acetoacetyl-CoA (R00238, EC 2.3.1.9). Catalysed by acetyl-CoA C-acetyltransferase: KCF3NO3_37010.
- (S)-3-Hydroxyisobutyrate <=> (S)-Methylmalonate semialdehyde. (S)-3-Hydroxyisobutyrate + NAD+ <=> (S)-Methylmalonate semialdehyde + NADH + H+ (R05066, EC 1.1.1.31). Catalysed by 3-hydroxyisobutyrate dehydrogenase: mmsB_1 (KCF3NO3_26940), mmsB_2 (KCF3NO3_39460).
- Acetoacetate <=> Acetoacetyl-CoA. Succinyl-CoA + Acetoacetate <=> Succinate + Acetoacetyl-CoA (R00410, EC 2.8.3.5). Catalysed by 3-oxoacid CoA-transferase subunit A: KCF3NO3_30050.
